One subsystem of GCA_014931415.1 (dienerlab/2026_strain_course), a genome-scale metabolic model of an organism or community that the file does not name: 7 reactions and 7 genes.

reaction | equation | compartment | EC | gene rule | PMID
ATP:L-aspartate 4-phosphotransferase | ATP + L-Aspartate ⇌ ADP + 4-Phospho-L-aspartate | cytosol | 2.7.2.4 | CP063121_1_1018 or CP063121_1_1604 | -
L-Aspartate-4-semialdehyde:NADP+ oxidoreductase (phosphorylating) | Phosphate + NADP + L-Aspartate4-semialdehyde ⇌ H+ + NADPH + 4-Phospho-L-aspartate | cytosol | 1.2.1.11 | CP063121_1_508 | -
L-Aspartate-4-semialdehyde hydro-lyase (adding pyruvate and cyclizing) | Pyruvate + L-Aspartate4-semialdehyde → H2O + H+ + (2S,4S)-4-Hydroxy-2,3,4,5-tetrahydrodipicolinate | cytosol | 4.3.3.7 | CP063121_1_796 | -
2,3,4,5-Tetrahydrodipicolinate:NAD+ oxidoreductase | H+ + NADH + (2S,4S)-4-Hydroxy-2,3,4,5-tetrahydrodipicolinate → H2O + NAD + tetrahydrodipicolinate | cytosol | 1.17.1.8 | CP063121_1_1511 | -
2,3,4,5-Tetrahydrodipicolinate:NADP+ oxidoreductase | H+ + NADPH + (2S,4S)-4-Hydroxy-2,3,4,5-tetrahydrodipicolinate → H2O + NADP + tetrahydrodipicolinate | cytosol | 1.17.1.8 | CP063121_1_1511 | -
LL-2,6-Diaminoheptanedioate 2-epimerase | LL-2,6-Diaminopimelate ⇌ meso-2,6-Diaminopimelate | cytosol | 5.1.1.7 | CP063121_1_808 | -
meso-2,6-diaminoheptanedioate carboxy-lyase (L-lysine-forming) | H+ + meso-2,6-Diaminopimelate → CO2 + L-Lysine | cytosol | 4.1.1.20 | CP063121_1_733 | -

Subsystem: L-lysine biosynthesis VI